# 2-Oxocarboxylic acid metabolism - Haemophilus influenzae 86-028NP (nontypeable)
KEGG pathway hit01210
Organism: Haemophilus influenzae 86-028NP (nontypeable) (Prokaryotes > Bacteria > other Gammaproteobacteria > Haemophilus)
The steps and any description are KEGG's general ones. This genome's genes are matched to them by orthology.
Class: Pathway map

Valine/isoleucine biosynthesis, pyruvate => valine / 2-oxobutanoate => isoleucine (module M00019, complete in this genome):
Step 1: Pyruvate => (S)-2-Acetolactate. (S)-2-Acetolactate + CO2 <=> 2 Pyruvate (R00226, EC 2.2.1.6). Catalysed by acetolactate synthase I/II/III large subunit: ilvG (NTHI0894), ilvI (NTHI1468); acetolactate synthase I/III small subunit: ilvH (NTHI1469).
Step 2: (S)-2-Acetolactate <=> 3-Hydroxy-3-methyl-2-oxobutanoic acid (R05071, EC 1.1.1.86). Catalysed by ketol-acid reductoisomerase: ilvC (NTHI0804).
Step 3: 3-Hydroxy-3-methyl-2-oxobutanoic acid => (R)-2,3-Dihydroxy-3-methylbutanoate. (R)-2,3-Dihydroxy-3-methylbutanoate + NADP+ <=> 3-Hydroxy-3-methyl-2-oxobutanoic acid + NADPH + H+ (R04440, EC 1.1.1.86). Catalysed by ketol-acid reductoisomerase: ilvC.
Alternative to steps 2-3: (S)-2-Acetolactate => (R)-2,3-Dihydroxy-3-methylbutanoate. (R)-2,3-Dihydroxy-3-methylbutanoate + NADP+ <=> (S)-2-Acetolactate + NADPH + H+ (R04439, EC 1.1.1.86). Catalysed by ketol-acid reductoisomerase: ilvC.
Step 4: (R)-2,3-Dihydroxy-3-methylbutanoate => 3-Methyl-2-oxobutanoic acid. (R)-2,3-Dihydroxy-3-methylbutanoate <=> 3-Methyl-2-oxobutanoic acid + H2O (R04441, EC 4.2.1.9). Catalysed by dihydroxy-acid dehydratase: ilvD (NTHI0895).
Step 5: 3-Methyl-2-oxobutanoic acid <=> L-Valine. L-Valine + 2-Oxoglutarate <=> 3-Methyl-2-oxobutanoic acid + L-Glutamate (R01214, EC 2.6.1.42). Catalysed by branched-chain amino acid aminotransferase: ilvE (NTHI1364).
Step 6: New starting compound: 2-Oxobutanoate => (S)-2-Aceto-2-hydroxybutanoate. Pyruvate + 2-Oxobutanoate <=> (S)-2-Aceto-2-hydroxybutanoate + CO2 (R08648, EC 2.2.1.6). Catalysed by acetolactate synthase I/II/III large subunit: ilvG, ilvI; acetolactate synthase I/III small subunit: ilvH.
Step 7: (S)-2-Aceto-2-hydroxybutanoate <=> (R)-3-Hydroxy-3-methyl-2-oxopentanoate (R05069, EC 1.1.1.86). Catalysed by ketol-acid reductoisomerase: ilvC.
Step 8: (R)-3-Hydroxy-3-methyl-2-oxopentanoate => (R)-2,3-Dihydroxy-3-methylpentanoate. (R)-2,3-Dihydroxy-3-methylpentanoate + NADP+ <=> (R)-3-Hydroxy-3-methyl-2-oxopentanoate + NADPH + H+ (R05068, EC 1.1.1.86). Catalysed by ketol-acid reductoisomerase: ilvC.
Step 9: (R)-2,3-Dihydroxy-3-methylpentanoate => (S)-3-Methyl-2-oxopentanoic acid. (R)-2,3-Dihydroxy-3-methylpentanoate <=> (S)-3-Methyl-2-oxopentanoic acid + H2O (R05070, EC 4.2.1.9). Catalysed by dihydroxy-acid dehydratase: ilvD.
Step 10: (S)-3-Methyl-2-oxopentanoic acid <=> L-Isoleucine. L-Isoleucine + 2-Oxoglutarate <=> (S)-3-Methyl-2-oxopentanoic acid + L-Glutamate (R02199, EC 2.6.1.42). Catalysed by branched-chain amino acid aminotransferase: ilvE.

Leucine biosynthesis, 2-oxoisovalerate => 2-oxoisocaproate (module M00432, complete in this genome):
Step 1: 3-Methyl-2-oxobutanoic acid + Acetyl-CoA => alpha-Isopropylmalate. alpha-Isopropylmalate + CoA <=> Acetyl-CoA + 3-Methyl-2-oxobutanoic acid + H2O (R01213, EC 2.3.3.13). Catalysed by 2-isopropylmalate synthase: leuA (NTHI1160).
Step 2: alpha-Isopropylmalate => (2R,3S)-3-Isopropylmalate. alpha-Isopropylmalate <=> 2-Isopropylmaleate + H2O (R03968, EC 4.2.1.33). Catalysed by 3-isopropylmalate/(R)-2-methylmalate dehydratase large subunit: leuC (NTHI1162); 3-isopropylmalate/(R)-2-methylmalate dehydratase small subunit: leuD (NTHI1163). Then: (2R,3S)-3-Isopropylmalate <=> 2-Isopropylmaleate + H2O (R04001, EC 4.2.1.33). Catalysed by 3-isopropylmalate/(R)-2-methylmalate dehydratase large subunit: leuC; 3-isopropylmalate/(R)-2-methylmalate dehydratase small subunit: leuD.
Step 3: (2R,3S)-3-Isopropylmalate => 4-Methyl-2-oxopentanoate. (2R,3S)-3-Isopropylmalate + NAD+ <=> (2S)-2-Isopropyl-3-oxosuccinate + NADH + H+ (R04426, EC 1.1.1.85). Catalysed by 3-isopropylmalate dehydrogenase: leuB (NTHI1161). Then: 4-Methyl-2-oxopentanoate + CO2 <=> (2S)-2-Isopropyl-3-oxosuccinate (R01652). Non-enzymatic.

Isoleucine biosynthesis, pyruvate => 2-oxobutanoate (module M00535, partly present):
Step 1: Pyruvate => (R)-2-Methylmalate. Reaction R07399. No gene is listed for this step.
Step 2: (R)-2-Methylmalate => 2-Methylmaleate. (R)-2-Methylmalate <=> 2-Methylmaleate + H2O (R03896, EC 4.2.1.35). Catalysed by 3-isopropylmalate/(R)-2-methylmalate dehydratase large subunit: leuC; 3-isopropylmalate/(R)-2-methylmalate dehydratase small subunit: leuD.
Step 3: 2-Methylmaleate => D-erythro-3-Methylmalate. 2-Methylmaleate + H2O <=> D-erythro-3-Methylmalate (R03898, EC 4.2.1.35). Catalysed by 3-isopropylmalate/(R)-2-methylmalate dehydratase large subunit: leuC; 3-isopropylmalate/(R)-2-methylmalate dehydratase small subunit: leuD.
Step 4: D-erythro-3-Methylmalate => 2-Oxobutanoate. 2-Oxobutanoate + CO2 + NADH + H+ <=> D-erythro-3-Methylmalate + NAD+ (R00994, EC 1.1.1.85). Catalysed by 3-isopropylmalate dehydrogenase: leuB.

Further reactions:
4-Phospho-L-aspartate => L-Aspartate 4-semialdehyde. L-Aspartate 4-semialdehyde + Orthophosphate + NADP+ <=> 4-Phospho-L-aspartate + NADPH + H+ (R02291, EC 1.2.1.11). Catalysed by aspartate-semialdehyde dehydrogenase: asd (NTHI0765).
L-Aspartate 4-semialdehyde => L-2,4-Diaminobutanoate. L-Glutamate + L-Aspartate 4-semialdehyde <=> 2-Oxoglutarate + L-2,4-Diaminobutanoate (R06977, EC 2.6.1.76). Catalysed by diaminobutyrate-2-oxoglutarate transaminase: dat (NTHI1122).
2-Oxoglutarate <=> L-Glutamate. L-Alanine + 2-Oxoglutarate <=> Pyruvate + L-Glutamate (R00258, EC 2.6.1.2). Catalysed by alanine-synthesizing transaminase: aspC3 (NTHI0395).
Links 2-Oxoglutarate + L-Phenylalanine and L-Glutamate + Phenylpyruvate. L-Phenylalanine + 2-Oxoglutarate <=> Phenylpyruvate + L-Glutamate (R00694, EC 2.6.1.1). Catalysed by aspartate aminotransferase: aspC (NTHI1423).
Links 2-Oxoglutarate + L-Tyrosine and L-Glutamate + 3-(4-Hydroxyphenyl)pyruvate. L-Tyrosine + 2-Oxoglutarate <=> 3-(4-Hydroxyphenyl)pyruvate + L-Glutamate (R00734, EC 2.6.1.1). Catalysed by aspartate aminotransferase: aspC.
2-Oxoglutarate => Succinyl-CoA. 2-Oxoglutarate + CoA + NAD+ <=> Succinyl-CoA + CO2 + NADH + H+ (R08549, EC 1.2.1.105). Catalysed by 2-oxoglutarate dehydrogenase E1 component: sucA (NTHI1964); dihydrolipoyl dehydrogenase: lpdA (NTHI1935); 2-oxoglutarate dehydrogenase E2 component (dihydrolipoamide succinyltransferase): sucB (NTHI1963).
2-Oxoadipate => Glutaryl-CoA. 2-Oxoadipate + CoA + NAD+ <=> Glutaryl-CoA + CO2 + NADH + H+ (R01933, EC 1.2.1.-). Catalysed by dihydrolipoyl dehydrogenase: lpdA; 2-oxoglutarate dehydrogenase E2 component (dihydrolipoamide succinyltransferase): sucB.
Pyruvate => Acetyl-CoA. Pyruvate + CoA + NAD+ <=> Acetyl-CoA + CO2 + NADH + H+ (R00209, EC 1.2.1.104). Catalysed by pyruvate dehydrogenase E1 component: aceE (NTHI1933); dihydrolipoyl dehydrogenase: lpdA; pyruvate dehydrogenase E2 component (dihydrolipoyllysine-residue acetyltransferase): aceF (NTHI1934).
3-Methyl-2-oxobutanoic acid => 2-Methylpropanoyl-CoA. 3-Methyl-2-oxobutanoic acid + CoA + NAD+ <=> 2-Methylpropanoyl-CoA + CO2 + NADH + H+ (R01210, EC 1.2.1.25). Catalysed by dihydrolipoyl dehydrogenase: lpdA.
2-Oxobutanoate <=> (S)-2-Aminobutanoate. (S)-2-Aminobutanoate + 2-Oxoglutarate <=> 2-Oxobutanoate + L-Glutamate (R10991, EC 2.6.1.42). Catalysed by branched-chain amino acid aminotransferase: ilvE.
(S)-3-Methyl-2-oxopentanoic acid => (S)-2-Methylbutanoyl-CoA. (S)-3-Methyl-2-oxopentanoic acid + CoA + NAD+ <=> (S)-2-Methylbutanoyl-CoA + CO2 + NADH + H+ (R03171, EC 1.2.1.25). Catalysed by dihydrolipoyl dehydrogenase: lpdA.
Oxaloacetate <=> L-Aspartate. L-Aspartate + 2-Oxoglutarate <=> Oxaloacetate + L-Glutamate (R00355, EC 2.6.1.1). Catalysed by aspartate aminotransferase: aspC.
alpha-Isopropylmalate => (2R,3S)-3-Isopropylmalate. (2R,3S)-3-Isopropylmalate <=> alpha-Isopropylmalate (R10170, EC 4.2.1.33). Catalysed by 3-isopropylmalate/(R)-2-methylmalate dehydratase large subunit: leuC; 3-isopropylmalate/(R)-2-methylmalate dehydratase small subunit: leuD.
(2R,3S)-3-Isopropylmalate => 4-Methyl-2-oxopentanoate. (2R,3S)-3-Isopropylmalate + NAD+ <=> 4-Methyl-2-oxopentanoate + CO2 + NADH + H+ (R10052, EC 1.1.1.85). Catalysed by 3-isopropylmalate dehydrogenase: leuB.
4-Methyl-2-oxopentanoate <=> L-Leucine. L-Leucine + 2-Oxoglutarate <=> 4-Methyl-2-oxopentanoate + L-Glutamate (R01090, EC 2.6.1.42). Catalysed by branched-chain amino acid aminotransferase: ilvE.
4-Methyl-2-oxopentanoate => 3-Methylbutanoyl-CoA. 4-Methyl-2-oxopentanoate + CoA + NAD+ <=> 3-Methylbutanoyl-CoA + CO2 + NADH + H+ (R01651, EC 1.2.1.25). Catalysed by dihydrolipoyl dehydrogenase: lpdA.
2-(2'-Methylthio)ethylmalic acid <=> 3-(2'-Methylthio)ethylmalic acid (R08620, EC 4.2.1.170). Catalysed by 3-isopropylmalate/(R)-2-methylmalate dehydratase large subunit: leuC.
Links 2-Oxo-5-methylthiopentanoic acid and Homomethionine. 2-Oxo-5-methylthiopentanoic acid + L-Amino acid <=> Homomethionine + 2-Oxo acid (R08622, EC 2.6.1.-). Catalysed by branched-chain amino acid aminotransferase: ilvE.
2-(3'-Methylthio)propylmalic acid <=> 3-(3'-Methylthio)propylmalic acid (R08624, EC 4.2.1.170). Catalysed by 3-isopropylmalate/(R)-2-methylmalate dehydratase large subunit: leuC.
Links 2-Oxo-6-methylthiohexanoic acid and Dihomomethionine. 2-Oxo-6-methylthiohexanoic acid + L-Amino acid <=> Dihomomethionine + 2-Oxo acid (R08626, EC 2.6.1.-). Catalysed by branched-chain amino acid aminotransferase: ilvE.
2-(4'-Methylthio)butylmalic acid <=> 3-(4'-Methylthio)butylmalic acid (R08628, EC 4.2.1.170). Catalysed by 3-isopropylmalate/(R)-2-methylmalate dehydratase large subunit: leuC.
2-(5'-Methylthio)pentylmalic acid <=> 3-(5'-Methylthio)pentylmalic acid (R08634, EC 4.2.1.170). Catalysed by 3-isopropylmalate/(R)-2-methylmalate dehydratase large subunit: leuC.
2-(6'-Methylthio)hexylmalic acid <=> 3-(6'-Methylthio)hexylmalic acid (R08641, EC 4.2.1.170). Catalysed by 3-isopropylmalate/(R)-2-methylmalate dehydratase large subunit: leuC.
2-(7'-Methylthio)heptylmalic acid <=> 3-(7'-Methylthio)heptylmalic acid (R08645, EC 4.2.1.170). Catalysed by 3-isopropylmalate/(R)-2-methylmalate dehydratase large subunit: leuC.

Modules complete in this genome:
Valine/isoleucine biosynthesis, pyruvate => valine / 2-oxobutanoate => isoleucine (M00019)
Citrate cycle, second carbon oxidation, 2-oxoglutarate => oxaloacetate (M00011)
Leucine biosynthesis, 2-oxoisovalerate => 2-oxoisocaproate (M00432)
Pyruvate oxidation, pyruvate => acetyl-CoA (M00307)
